One subsystem of Model Exported from COBRA Toolbox (duartetorreserick/Genome-scale_metabolic_reconstruction), a genome-scale metabolic model of an organism or community that the file does not name: 8 reactions and 27 genes.
The model file names no subsystems; reactions are grouped by the subsystem or pathway that their identifiers have in BiGG, VMH, KEGG or MetaCyc, so a group may be only a fragment of its pathway.

1. alpha-D-Glucose 6-phosphate ketol-isomerase, EC 5.1.3.15
   alpha-D-glucose 6-phosphate <-> beta-D-glucose 6-phosphate  (cytosol)
   Genes: G_PHVUL.010G163100 [PHVUL.010G163100] or G_PHVUL.003G143300 [PHVUL.003G143300] or G_PHVUL.009G238300 [PHVUL.009G238300] or G_PHVUL.004G005300 [PHVUL.004G005300] or G_PHVUL.006G109800 [PHVUL.006G109800] or G_PHVUL.002G295500 [PHVUL.002G295500] or G_PHVUL.002G031900 [PHVUL.002G031900] or G_PHVUL.002G162300 [PHVUL.002G162300]

2. 1.2.1.13-RXN
   H+ + NADPH + 3-phospho-D-glyceroyl-phosphate -> phosphate + NADP+ + D-glyceraldehyde 3-phosphate  (cytosol)
   Genes: G_PHVUL.009G006600 [PHVUL.009G006600] or G_PHVUL.001G098100 [PHVUL.001G098100]

3. 1.2.1.9-RXN
   H2O + NADP+ + D-glyceraldehyde 3-phosphate -> 2 H+ + NADPH + 3-phospho-D-glycerate  (cytosol)
   Genes: G_PHVUL.003G157200 [PHVUL.003G157200] or G_PHVUL.001G045700 [PHVUL.001G045700]

4. 3PGAREARR-RXN, EC 5.4.2.12
   2-phospho-D-glycerate <-> 3-phospho-D-glycerate  (cytosol)
   Genes: G_PHVUL.008G021600 [PHVUL.008G021600] or G_PHVUL.008G077900 [PHVUL.008G077900]

5. 2PGADEHYDRAT-RXN, EC 4.2.1.11
   2-phospho-D-glycerate <-> H2O + phosphoenolpyruvate  (cytosol)
   Genes: G_PHVUL.009G191100 [PHVUL.009G191100] or G_PHVUL.008G283801 [PHVUL.008G283801] or G_PHVUL.004G127500 [PHVUL.004G127500] or G_PHVUL.001G186100 [PHVUL.001G186100]

6. 4.1.1.32-RXN
   GTP + oxaloacetate <-> CO2 + GDP + phosphoenolpyruvate  (cytosol)
   Genes: G_PHVUL.003G285900 [PHVUL.003G285900] or G_PHVUL.002G139200 [PHVUL.002G139200] or G_PHVUL.002G317100 [PHVUL.002G317100]

7. pyruvate:thiamin diphosphate acetaldehydetransferase
   H+ + pyruvate + thiamine diphosphate -> CO2 + 2-(alpha-hydroxyethyl)thiamine diphosphate  (cytosol)
   Genes: G_PHVUL.010G119600 [PHVUL.010G119600] or G_PHVUL.003G056300 [PHVUL.003G056300] or G_PHVUL.009G257800 [PHVUL.009G257800] or G_PHVUL.008G000800 [PHVUL.008G000800] or G_PHVUL.006G165600 [PHVUL.006G165600] or G_PHVUL.002G077600 [PHVUL.002G077600]

8. 2-(alpha-hydroxyethyl)-TPP:[dihydrolipoyllysine-residue acetyltransferase]-lipoyllysine acetyltransferase
   2-(alpha-hydroxyethyl)thiamine diphosphate + a [pyruvate dehydrogenase E2 protein] N6-lipoyl-L-lysine -> thiamine diphosphate + a [pyruvate dehydrogenase E2 protein] N6-S-acetyldihydrolipoyl-L-lysine  (cytosol)
   Genes: G_PHVUL.010G119600 [PHVUL.010G119600] or G_PHVUL.003G056300 [PHVUL.003G056300] or G_PHVUL.009G257800 [PHVUL.009G257800] or G_PHVUL.008G000800 [PHVUL.008G000800] or G_PHVUL.006G165600 [PHVUL.006G165600] or G_PHVUL.002G077600 [PHVUL.002G077600]

Genes: G_PHVUL.003G157200, G_PHVUL.001G045700, G_PHVUL.010G119600, G_PHVUL.003G056300, G_PHVUL.009G257800, G_PHVUL.008G000800, G_PHVUL.006G165600, G_PHVUL.002G077600, G_PHVUL.010G163100, G_PHVUL.003G143300, G_PHVUL.009G238300, G_PHVUL.004G005300, G_PHVUL.006G109800, G_PHVUL.002G295500, G_PHVUL.002G031900, G_PHVUL.002G162300, G_PHVUL.009G006600, G_PHVUL.001G098100, G_PHVUL.008G021600, G_PHVUL.008G077900, G_PHVUL.009G191100, G_PHVUL.008G283801, G_PHVUL.004G127500, G_PHVUL.001G186100, G_PHVUL.003G285900, G_PHVUL.002G139200, G_PHVUL.002G317100

Subsystem: Glycolysis / Gluconeogenesis